AGORA2 Escherichia coli O157 str NCCP15738: Glycine, serine, alanine, and threonine metabolism
Organism: Escherichia coli O157 str NCCP15738
22 reactions and 26 genes.

1. Aminoacetone:Oxygen Oxidoreductase (Deaminating) (Flavin-Containing) (AACTOOR), EC 1.4.3.21, 1.4.3.4, 1.4.3.6
   ammonioacetone + Water + O2 => Hydrogen peroxide + methylglyoxal + Ammonium  (cytosol)
   Genes: D834_RS0102090

2. aspartate kinase, irreversible (ASPKi)
   L-aspartate + ATP => 4-Phospho-L-aspartate + ADP  (cytosol)
   Genes: 1317131.3.2515.peg or 1317131.3.3135.peg or 1317131.3.3309.peg

3. aspartate-semialdehyde dehydrogenase (ASAD), EC 1.2.1.11
   L-Aspartate 4-semialdehyde + Nicotinamide adenine dinucleotide phosphate + hydrogenphosphate <=> 4-Phospho-L-aspartate + proton + Nicotinamide adenine dinucleotide phosphate - reduced  (cytosol)
   Genes: 1317131.3.2224_2.peg or 1317131.3.307_2.peg

4. choline dehydrogenase (CHOLD), EC 1.1.1.-, 1.1.1.1
   Choline + Nicotinamide adenine dinucleotide => betaine aldehyde + proton + Nicotinamide adenine dinucleotide - reduced  (cytosol)
   Genes: D834_RS0119755

5. betaine-aldehyde dehydrogenase (BETALDHx), EC 1.2.1.8
   betaine aldehyde + Water + Nicotinamide adenine dinucleotide => glycine betaine + 2 proton + Nicotinamide adenine dinucleotide - reduced  (cytosol)
   Genes: D834_RS0119750

6. betaine-aldehyde dehydrogenase (BETALDHy), EC 1.2.1.8
   betaine aldehyde + Water + Nicotinamide adenine dinucleotide phosphate => glycine betaine + 2 proton + Nicotinamide adenine dinucleotide phosphate - reduced  (cytosol)
   Genes: D834_RS0119750

7. homoserine dehydrogenase (NADH) (HSDx), EC 1.1.1.3
   L-homoserine + Nicotinamide adenine dinucleotide <=> L-Aspartate 4-semialdehyde + proton + Nicotinamide adenine dinucleotide - reduced  (cytosol)
   Genes: 1317131.3.2515_1.peg or 1317131.3.3309_1.peg

8. homoserine dehydrogenase (NADPH) (HSDy), EC 1.1.1.3
   L-homoserine + Nicotinamide adenine dinucleotide phosphate <=> L-Aspartate 4-semialdehyde + proton + Nicotinamide adenine dinucleotide phosphate - reduced  (cytosol)
   Genes: 1317131.3.2515.peg or 1317131.3.3309.peg

9. homoserine kinase (HSK), EC 2.7.1.39
   ATP + L-homoserine => ADP + proton + O-phosphonato-L-homoserine(2-)  (cytosol)
   Genes: 1317131.3.3310_6.peg

10. Threonine Synthase (THRS), EC 4.2.3.1
   Water + O-phosphonato-L-homoserine(2-) => hydrogenphosphate + L-threonine  (cytosol)
   Genes: 1317131.3.3311.peg

11. Threonine aldolase (THRAi)
   L-threonine => Acetaldehyde + Glycine  (cytosol)
   Genes: 1317131.3.1326.peg

12. glycine-cleavage complex (GCCa), EC 1.4.4.2
   Glycine + proton + Lipoylprotein => S-Aminomethyldihydrolipoylprotein + Carbon dioxide  (cytosol)
   Genes: D834_RS0105165

13. glycine cleavage complex (GCCb), EC 2.1.2.10
   S-Aminomethyldihydrolipoylprotein + 5,6,7,8-Tetrahydrofolate => Dihydrolipolprotein + 5,10-Methylenetetrahydrofolate + Ammonium  (cytosol)
   Genes: D834_RS0105170 and D834_RS0105175

14. glycine-cleavage complex (GCCc), EC 1.8.1.4
   Dihydrolipolprotein + Nicotinamide adenine dinucleotide => proton + Lipoylprotein + Nicotinamide adenine dinucleotide - reduced  (cytosol)
   Genes: D834_RS0105910 or (D834_RS0105165 and D834_RS0105170) or unknown genes and D834_RS0105170)

15. Glycine Hydroxymethyltransferase, Reversible (GHMT2r), EC 2.1.2.1
   L-serine + 5,6,7,8-Tetrahydrofolate <=> Glycine + Water + 5,10-Methylenetetrahydrofolate  (cytosol)
   Genes: 1317131.3.841.peg

16. glycine C-acetyltransferase (GLYAT), EC 2.3.1.29
   Acetyl-CoA + Glycine <=> L-2-amino-3-oxobutanoic acid + Coenzyme A  (cytosol)
   Genes: 1317131.3.3728_4.peg

17. L-threonine dehydrogenase (THRD), EC 1.1.1.103
   Nicotinamide adenine dinucleotide + L-threonine => L-2-amino-3-oxobutanoic acid + proton + Nicotinamide adenine dinucleotide - reduced  (cytosol)
   Genes: 1317131.3.3729.peg

18. L-Threonine Deaminase (THRD_L), EC 4.3.1.19
   L-threonine => 2-Oxobutanoate + Ammonium  (cytosol)
   Genes: 1317131.3.2069_2.peg or 1317131.3.3613_3.peg

19. 3-Phospho-D-glycerateNAD+ 2-oxidoreductase (PGCDr), EC 1.1.1.95
   3-Phospho-D-glycerate + Nicotinamide adenine dinucleotide <=> 3-phosphonatooxypyruvate(3-) + proton + Nicotinamide adenine dinucleotide - reduced  (cytosol)
   Genes: 1317131.3.4482.peg

20. Phosphoserine Transaminase (PSERT), EC 2.6.1.52
   3-phosphonatooxypyruvate(3-) + L-glutamate => 2-Oxoglutarate + O-Phospho-L-serine  (cytosol)
   Genes: 1317131.3.1364_2.peg

21. Phosphoserine Phosphatase (L-Serine) (PSP_L), EC 3.1.3.3
   Water + O-Phospho-L-serine => hydrogenphosphate + L-serine  (cytosol)
   Genes: 1317131.3.3292_4.peg

22. d_Serine deaminase (SERD_D), EC 4.3.1.18
   D-serine => Ammonium + Pyruvate  (cytosol)
   Genes: D834_RS0103325